Model Exported from COBRA Toolbox (emilpaulitz/PCM): MetaCyc:sucrose degradation III (sucrose invertase)
Organism: an organism or community that the file does not name
4 reactions and 2 genes.

- alpha-D-Glucose 6-phosphate -> D-Fructose 6-phosphate in the chloroplast. alpha-D-Glucose 6-phosphate ketol-isomerase (EC 5.3.1.9), encoded by ATBay_0_4G31590.
- D-Fructose 6-phosphate -> alpha-D-Glucose 6-phosphate in the chloroplast. alpha-D-Glucose 6-phosphate ketol-isomerase (reversible) (EC 5.3.1.9), encoded by ATBay_0_4G31590.
- Adenosine 5-diphosphate + D-Fructose 6-phosphate -> Adenosine 5-triphosphate + H+, proton + beta-D-Fructose in the chloroplast. ATP:D-fructose 6-phosphotransferase (reversible), encoded by ATBay_0_1G59490.
- Adenosine 5-triphosphate + H+, proton + beta-D-Fructose -> Adenosine 5-diphosphate + D-Fructose 6-phosphate in the chloroplast. ATP:D-fructose 6-phosphotransferase, encoded by ATBay_0_1G59490.

Genes: ATBay_0_4G31590, ATBay_0_1G59490